Cardiolipin Biosynthesis CL(20:4(5Z,8Z,11Z,14Z)/16:0/20:2(11Z,14Z)/16:0) (SMP0233555)

Organism: Homo sapiens
Category: Metabolite Pathway / Metabolic

Reactions among these elements
1. Cytidine triphosphate + PA(20:4(5Z,8Z,11Z,14Z)/16:0) => Pyrophosphate + CDP-DG(20:4(5Z,8Z,11Z,14Z)/16:0); enzyme: Phosphatidate cytidylyltransferase 2 (CDS2)
2. Dihydroxyacetone phosphate + NADH => Glycerol 3-phosphate + NAD; enzyme: Glycerol-3-phosphate dehydrogenase [NAD(+)], cytoplasmic (GPD1)
3. CDP-DG(20:4(5Z,8Z,11Z,14Z)/16:0) + Glycerol 3-phosphate => PGP(20:4(5Z,8Z,11Z,14Z)/16:0) + Cytidine monophosphate; enzyme: CDP-diacylglycerol--glycerol-3-phosphate 3-phosphatidyltransferase, mitochondrial (PGS1)
4. Arachidonyl-CoA + Glycerol 3-phosphate => Coenzyme A + LysoPA(20:4(5Z,8Z,11Z,14Z)/0:0); enzyme: Glycerol-3-phosphate acyltransferase (GPAM)

Proteins
Glycerol-3-phosphate dehydrogenase [NAD(+)], cytoplasmic (GPD1, P21695); 1-Acyl-sn-glycerol-3-phosphate acyltransferase epsilon (AGPAT5, Q9NUQ2); Phosphatidate cytidylyltransferase 2 (CDS2, O95674); CDP-diacylglycerol--glycerol-3-phosphate 3-phosphatidyltransferase, mitochondrial (PGS1, Q32NB8); Phosphatidylglycerophosphatase and protein-tyrosine phosphatase 1 (PTPMT1, Q8WUK0); Cardiolipin synthase (CRLS1, Q9UJA2); Glycerol-3-phosphate acyltransferase

Genes in the diagram
GPAM

Metabolites
Arachidonyl-CoA; CDP-DG(20:4(5Z,8Z,11Z,14Z)/16:0); Coenzyme A; Cytidine monophosphate; Cytidine triphosphate; Dihydroxyacetone phosphate; Glycerol 3-phosphate; Hydrogen Ion; LysoPA(20:4(5Z,8Z,11Z,14Z)/0:0); NAD; NADH; PA(20:4(5Z,8Z,11Z,14Z)/16:0); PG(16:0/16:0); PGP(20:4(5Z,8Z,11Z,14Z)/16:0); Phosphate; Pyrophosphate; Water

Description
Cardiolipin (CL) is an important component of the inner mitochondrial membrane where it constitutes about 20% of the total lipid composition. It is essential for the optimal function of numerous enzymes that are involved in mitochondrial energy metabolism (Wikipedia). Cardiolipin biosynthesis occurs mainly in the mitochondria, but there also exists an alternative synthesis route for CDP-diacylglycerol that takes place in the endoplasmic reticulum. This second route may supplement this pathway. All membrane-localized enzymes are coloured dark green in the image. First, dihydroxyacetone phosphate (or glycerone phosphate) from glycolysis is used by the cytosolic enzyme glycerol-3-phosphate dehydrogenase [NAD(+)] to synthesize sn-glycerol 3-phosphate. Second, the mitochondrial outer membrane enzyme glycerol-3-phosphate acyltransferase esterifies an acyl-group to the sn-1 position of sn-glycerol 3-phosphate to form 1-acyl-sn-glycerol 3-phosphate (lysophosphatidic acid or LPA). Third, the enzyme 1-acyl-sn-glycerol-3-phosphate acyltransferase converts LPA into phosphatidic acid (PA or 1,2-diacyl-sn-glycerol 3-phosphate) by esterifying an acyl-group to the sn-2 position of the glycerol backbone. PA is then transferred to the inner mitochondrial membrane to continue cardiolipin synthesis. Fourth, magnesium-dependent phosphatidate cytidylyltransferase catalyzes the conversion of PA into CDP-diacylglycerol. Fifth, CDP-diacylglycerol--glycerol-3-phosphate 3-phosphatidyltransferase synthesizes phosphatidylglycerophosphate (PGP). Sixth, phosphatidylglycerophosphatase and protein-tyrosine phosphatase dephosphorylates PGP to form phosphatidylglycerol (PG). Last, cardiolipin synthase catalyzes the synthesis of cardiolipin by transferring a phosphatidyl group from a second CDP-diacylglycerol to PG. It requires a divalent metal cation cofactor.

References
PMID 16678169, PMID 21173190, PMID 22409430, PMID 18238778, PMID 16460752, PMID 24549054, PMID 7772607, PMID 14702039, PMID 17974005